Organism: Saccharomyces cerevisiae S288C
Source: YMDB

Proteins
Probable 1-acyl-sn-glycerol-3-phosphate acyltransferase (SLC1, YDL052C, P33333); Glycerol-3-phosphate O-acyltransferase 1 (GPT1, YBL011W, P32784); Glycerol-3-phosphate O-acyltransferase 2 (GPT2, YKR067W, P36148); Lysophospholipid acyltransferase (ALE1, YOR175C, Q08548); CDP-diacylglycerol--glycerol-3-phosphate 3-phosphatidyltransferase (PGS1, YCL004W, P25578); Phosphatidate cytidylyltransferase (CDS1, YBR029C, P38221); Cardiolipin synthase (CRD1, YDL142C, Q07560); Lipase 5 (TGL5, YOR081C, Q12043); Lipase 4 (TGL4, YKR089C, P36165); Phosphatidylglycerophosphatase GEP4, mitochondrial (GEP4, YHR100C, P38812); Taz1p (N1NWI7); Cld1p (N1P9W4); Mitochondrial distribution and morphology protein 35 (MDM35, YKL053C-A, O60200); Mitochondrial distribution and morphology protein 10 (MDM10, YAL010C, P18409); Maintenance of mitochondrial morphology protein 1 (MMM1, YLL006W, P41800); Mitochondrial distribution and morphology protein 34 (MDM34, YGL219C, P53083); Phosphatidate cytidylyltransferase, mitochondrial (TAM41, YGR046W, P53230); Protein UPS1, mitochondrial (UPS1, YLR193C, Q05776); Lysophosphatidic acid:oleoyl-CoA acyltransferase 1 (LOA1, YPR139C, Q06508); Mitochondrial distribution and morphology protein 12 (MDM12, YOL009C, Q92328)

Metabolites
Coenzyme A; Glycerol 3-phosphate; Pyrophosphate; LPA(16:0/0:0); Cytidine triphosphate; Palmityl-CoA; Dihydroxyacetone phosphate; Cytidine monophosphate; NADPH; NADP; hexadec-2-enoyl-CoA; palmitoyl-CoA; hydron; water; phosphate; PA(16:0/16:1(9Z)); CL(14:1(9Z)/14:1(9Z)/14:1(11Z)/24:1(9Z)); 1-MLCL(0:0/16:0/16:0/16:0); 2-MLCL(16:0/16:0/16:0/0:0); CDP-DG(14:1(11Z)/24:1(9Z)); CDP-DG(14:1(9Z)/14:1(9Z)); PA(14:1(9Z)/14:1(9Z)); PGP(16:0/16:0); PG(16:0/16:0); Glycerone phosphate

Reactions of these enzymes among the pathway's metabolites
1. PA(14:1(9Z)/14:1(9Z)) + Hydrogen Ion + Cytidine triphosphate => Pyrophosphate + CDP-DG(14:1(9Z)/14:1(9Z)); enzyme: Phosphatidate cytidylyltransferase (CDS1), Phosphatidate cytidylyltransferase, mitochondrial (TAM41)
2. CDP-DG(14:1(9Z)/14:1(9Z)) + Glycerol 3-phosphate => PGP(16:0/16:0) + Hydrogen Ion + Cytidine monophosphate; enzyme: CDP-diacylglycerol--glycerol-3-phosphate 3-phosphatidyltransferase (PGS1)
3. PGP(16:0/16:0) + water => phosphate + PG(16:0/16:0); enzyme: Phosphatidylglycerophosphatase GEP4, mitochondrial (GEP4)
4. PG(16:0/16:0) + CDP-DG(14:1(11Z)/24:1(9Z)) => Cytidine monophosphate + Hydrogen Ion + CL(14:1(9Z)/14:1(9Z)/14:1(11Z)/24:1(9Z)); enzyme: Cardiolipin synthase (CRD1)
5. CL(14:1(9Z)/14:1(9Z)/14:1(11Z)/24:1(9Z)) => 1-MLCL(0:0/16:0/16:0/16:0); enzyme: Cld1p (N1P9W4)
6. 2-MLCL(16:0/16:0/16:0/0:0) => CL(14:1(9Z)/14:1(9Z)/14:1(11Z)/24:1(9Z)); enzyme: Taz1p (N1NWI7)

Pathway: Cardiolipin Biosynthesis CL(14:1(9Z)/14:1(9Z)/14:1(11Z)/24:1(9Z)) (PW010535)